2378.0 (lanl/friendlyNets): Methane metabolism
Organism: Sporomusa ovata
3 reactions and 5 genes.
The model file names no subsystems; reactions are grouped by the subsystem or pathway that their identifiers have in BiGG, VMH, KEGG or MetaCyc, so a group may be only a fragment of its pathway.

1. ATP:D-fructose-6-phosphate 1-phosphotransferase (rxn00545_c0), EC 2.7.1.11
   D-fructose-6-phosphate + ATP => D-fructose-1,6-bisphosphate + ADP + H+  (cytosol)
   Genes: WP_021168672.1 or WP_021166574.1

2. D-Fructose-1,6-bisphosphate 1-phosphohydrolase (rxn00549_c0), EC 3.1.3.11
   H2O + D-fructose-1,6-bisphosphate => Phosphate + D-fructose-6-phosphate  (cytosol)
   Genes: WP_021168593.1

3. D-fructose-1,6-bisphosphate D-glyceraldehyde-3-phosphate-lyase (glycerone-phosphate-forming) (rxn00786_c0), EC 4.1.2.13
   D-fructose-1,6-bisphosphate <=> Glycerone-phosphate + Glyceraldehyde3-phosphate  (cytosol)
   Genes: WP_021169977.1 or WP_021170114.1

Genes: WP_021168672.1, WP_021166574.1, WP_021168593.1, WP_021169977.1, WP_021170114.1